A KEGG organism pathway
Organism: Salmonella enterica subsp. enterica serovar Choleraesuis (Prokaryotes > Bacteria > Enterobacteria > Salmonella)
Derived from the reference map by orthology, which does not show that the pathway is active here.

## Reaction sequence 1
1. alpha-D-Glucose => alpha-D-Glucose 6-phosphate. ATP + alpha-D-Glucose <=> ADP + alpha-D-Glucose 6-phosphate (R01786, EC 2.7.1.2). Catalysed by glucokinase: glk (SCH_2406).
2. alpha-D-Glucose 6-phosphate <=> D-Fructose 6-phosphate (R13199, EC 5.3.1.9). Catalysed by glucose-6-phosphate isomerase: pgi (SCH_4100).
3. D-Fructose 6-phosphate => D-Fructose 1,6-bisphosphate. ATP + D-Fructose 6-phosphate <=> ADP + D-Fructose 1,6-bisphosphate (R00756, EC 2.7.1.11). Catalysed by 6-phosphofructokinase 1: pfkA (SCH_3953); 6-phosphofructokinase 2: pfkB (SCH_1347).
4. D-Fructose 1,6-bisphosphate <=> Glycerone phosphate + D-Glyceraldehyde 3-phosphate (R01068, EC 4.1.2.13). Catalysed by fructose-bisphosphate aldolase, class II: fba (SCH_3010); fructose-bisphosphate aldolase, class I: fbaB (SCH_2156).
5. Glycerone phosphate <=> D-Glyceraldehyde 3-phosphate. D-Glyceraldehyde 3-phosphate <=> Glycerone phosphate (R01015, EC 5.3.1.1). Catalysed by triosephosphate isomerase (TIM): tpiA (SCH_3970).
6. D-Glyceraldehyde 3-phosphate <=> 3-Phospho-D-glyceroyl phosphate. D-Glyceraldehyde 3-phosphate + Orthophosphate + NAD+ <=> 3-Phospho-D-glyceroyl phosphate + NADH + H+ (R01061, EC 1.2.1.12). Catalysed by glyceraldehyde 3-phosphate dehydrogenase (phosphorylating): gapA (SCH_1303).
7. 3-Phospho-D-glyceroyl phosphate <=> 3-Phospho-D-glycerate. ATP + 3-Phospho-D-glycerate <=> ADP + 3-Phospho-D-glyceroyl phosphate (R01512, EC 2.7.2.3). Catalysed by phosphoglycerate kinase: pgk (SCH_3011).
8. 3-Phospho-D-glycerate <=> 2-Phospho-D-glycerate. 2-Phospho-D-glycerate <=> 3-Phospho-D-glycerate (R01518, EC 5.4.2.11, 5.4.2.12). Catalysed by 2,3-bisphosphoglycerate-dependent phosphoglycerate mutase: gpmA (SCH_0770); 2,3-bisphosphoglycerate-independent phosphoglycerate mutase: pmgI (SCH_3627); 2,3-bisphosphoglycerate-dependent phosphoglycerate mutase: gpmB (SCH_4430).
9. 2-Phospho-D-glycerate <=> Phosphoenolpyruvate. 2-Phospho-D-glycerate <=> Phosphoenolpyruvate + H2O (R00658, EC 4.2.1.11). Catalysed by enolase 1/2/3: eno (SCH_2886).
10. Phosphoenolpyruvate => Pyruvate. ATP + Pyruvate <=> ADP + Phosphoenolpyruvate (R00200, EC 2.7.1.40). Catalysed by pyruvate kinase: pykF (SCH_1399), pykA (SCH_1894).

## Reaction sequence 2
1. Oxaloacetate => Phosphoenolpyruvate. ATP + Oxaloacetate <=> ADP + Phosphoenolpyruvate + CO2 (R00341, EC 4.1.1.49). Catalysed by phosphoenolpyruvate carboxykinase (ATP): pckA (SCH_3432).
2. Phosphoenolpyruvate <=> 2-Phospho-D-glycerate. Reaction R00658 (eno), as in step 9 of reaction sequence 1.
3. 2-Phospho-D-glycerate <=> 3-Phospho-D-glycerate. Reaction R01518 (gpmA, pmgI, gpmB), as in step 8 of reaction sequence 1.
4. 3-Phospho-D-glycerate <=> 3-Phospho-D-glyceroyl phosphate. Reaction R01512 (pgk), as in step 7 of reaction sequence 1.
5. 3-Phospho-D-glyceroyl phosphate <=> D-Glyceraldehyde 3-phosphate. Reaction R01061 (gapA), as in step 6 of reaction sequence 1.
6. D-Glyceraldehyde 3-phosphate <=> Glycerone phosphate. Reaction R01015 (tpiA), as in step 5 of reaction sequence 1.
7. Glycerone phosphate + D-Glyceraldehyde 3-phosphate <=> D-Fructose 1,6-bisphosphate. Reaction R01068 (fba, fbaB), as in step 4 of reaction sequence 1.
8. D-Fructose 1,6-bisphosphate => D-Fructose 6-phosphate. D-Fructose 1,6-bisphosphate + H2O <=> D-Fructose 6-phosphate + Orthophosphate (R00762, EC 3.1.3.11). Catalysed by fructose-1,6-bisphosphatase II: glpX (SCH_3974); fructose-1,6-bisphosphatase I: fbp (SCH_4289).

## Reaction sequence 3
1. Pyruvate + Thiamin diphosphate => 2-(alpha-Hydroxyethyl)thiamine diphosphate. Pyruvate + Thiamin diphosphate <=> 2-(alpha-Hydroxyethyl)thiamine diphosphate + CO2 (R00014, EC 1.2.4.1). Catalysed by pyruvate dehydrogenase E1 component: aceE (SCH_0151).
2. 2-(alpha-Hydroxyethyl)thiamine diphosphate + Enzyme N6-(lipoyl)lysine <=> [Dihydrolipoyllysine-residue acetyltransferase] S-acetyldihydrolipoyllysine + Thiamin diphosphate (R03270, EC 1.2.4.1). Catalysed by pyruvate dehydrogenase E1 component: aceE.
3. [Dihydrolipoyllysine-residue acetyltransferase] S-acetyldihydrolipoyllysine <=> Acetyl-CoA + Enzyme N6-(dihydrolipoyl)lysine. Acetyl-CoA + Enzyme N6-(dihydrolipoyl)lysine <=> CoA + [Dihydrolipoyllysine-residue acetyltransferase] S-acetyldihydrolipoyllysine (R02569, EC 2.3.1.12). Catalysed by pyruvate dehydrogenase E2 component (dihydrolipoyllysine-residue acetyltransferase): aceF (SCH_0152).
- Alternative to steps 1-3: Pyruvate => Acetyl-CoA. Pyruvate + CoA + NAD+ <=> Acetyl-CoA + CO2 + NADH + H+ (R00209, EC 1.2.1.104). Catalysed by pyruvate dehydrogenase E1 component: aceE; dihydrolipoyl dehydrogenase: lpdA (SCH_0153); pyruvate dehydrogenase E2 component (dihydrolipoyllysine-residue acetyltransferase): aceF. Alternatively: 2 Reduced ferredoxin + Acetyl-CoA + CO2 + 2 H+ <=> 2 Oxidized ferredoxin + Pyruvate + CoA (R01196, EC 1.2.7.1). Catalysed by pyruvate-ferredoxin/flavodoxin oxidoreductase: nifJ (SCH_1645). Alternatively: Pyruvate + CoA + Oxidized flavodoxin <=> Acetyl-CoA + CO2 + Reduced flavodoxin (R10866, EC 1.2.8.1). Catalysed by pyruvate-ferredoxin/flavodoxin oxidoreductase: nifJ.
4. Enzyme N6-(dihydrolipoyl)lysine <=> Enzyme N6-(lipoyl)lysine. Enzyme N6-(dihydrolipoyl)lysine + NAD+ <=> Enzyme N6-(lipoyl)lysine + NADH + H+ (R07618, EC 1.8.1.4). Catalysed by dihydrolipoyl dehydrogenase: lpdA.

## Further reactions
- alpha-D-Glucose <=> beta-D-Glucose (R01602, EC 5.1.3.3). Catalysed by aldose 1-epimerase: galM (SCH_0771), yihR (SCH_3911).
- beta-D-Glucose => beta-D-Glucose 6-phosphate. ATP + beta-D-Glucose <=> ADP + beta-D-Glucose 6-phosphate (R01600, EC 2.7.1.2). Catalysed by glucokinase: glk.
- alpha-D-Glucose 6-phosphate <=> beta-D-Glucose 6-phosphate (R02739, EC 5.1.3.15, 5.3.1.9). Catalysed by glucose-6-phosphate 1-epimerase: yeaD (SCH_1301); glucose-6-phosphate isomerase: pgi.
- alpha-D-Glucose 6-phosphate <=> beta-D-Fructose 6-phosphate (R02740, EC 5.3.1.9). Catalysed by glucose-6-phosphate isomerase: pgi.
- Pyruvate <=> Phosphoenolpyruvate. ATP + Pyruvate + H2O <=> AMP + Phosphoenolpyruvate + Orthophosphate (R00199, EC 2.7.9.2). Catalysed by pyruvate, water dikinase: pps (SCH_1368).
- Acetate => Acetyl-CoA. ATP + Acetate + CoA <=> AMP + Diphosphate + Acetyl-CoA (R00235, EC 6.2.1.1). Catalysed by acetyl-CoA synthetase: acs (SCH_4154).
- Acetaldehyde <=> Acetate. Acetaldehyde + NADP+ + H2O <=> Acetate + NADPH + H+ (R00711, EC 1.2.1.-). Catalysed by aldehyde dehydrogenase: aldB (SCH_3604).
- Ethanol <=> Acetaldehyde. Ethanol + NADP+ <=> Acetaldehyde + NADPH + H+ (R00746, EC 1.1.1.2). Catalysed by alcohol/geraniol dehydrogenase (NADP+): yjgB (SCH_4342).
- Ethanol <=> Acetaldehyde. Ethanol + NAD+ <=> Acetaldehyde + NADH + H+ (R00754, EC 1.1.1.1). Catalysed by alcohol dehydrogenase: adh2 (SCH_3934); S-(hydroxymethyl)glutathione dehydrogenase / alcohol dehydrogenase: adh3 (SCH_1622); alcohol dehydrogenase: eutG (SCH_2457); acetaldehyde dehydrogenase / alcohol dehydrogenase: adhE (SCH_1744); alcohol dehydrogenase, propanol-preferring: adhP (SCH_1568).
- D-Glucose 1-phosphate => alpha-D-Glucose. D-Glucose 1-phosphate + H2O <=> alpha-D-Glucose + Orthophosphate (R00947, EC 3.1.3.10). Catalysed by glucose-1-phosphatase: agp (SCH_1067); glucose-1-phosphatase: yihX (SCH_3916).
- D-Glucose 1-phosphate <=> alpha-D-Glucose 6-phosphate (R00959, EC 5.4.2.2). Catalysed by phosphoglucomutase: pgm (SCH_0718).
- D-Glucose => alpha-D-Glucose 6-phosphate. Protein N(pi)-phospho-L-histidine + D-Glucose <=> Protein histidine + alpha-D-Glucose 6-phosphate (R02738, EC 2.7.1.199). Catalysed by sugar PTS system EIIA component: crr (SCH_2431); glucose PTS system EIICB or EIICBA component: ptsG (SCH_1153).
- Salicin => Salicin 6-phosphate. Protein N(pi)-phospho-L-histidine + Salicin <=> Protein histidine + Salicin 6-phosphate (R04394, EC 2.7.1.-). Catalysed by sugar PTS system EIIA component: crr.
- Salicin 6-phosphate => beta-D-Glucose 6-phosphate. Salicin 6-phosphate + H2O <=> Salicyl alcohol + beta-D-Glucose 6-phosphate (R05134, EC 3.2.1.86). Catalysed by 6-phospho-beta-glucosidase: celF (SCH_1337); 6-phospho-beta-glucosidase: bglA (SCH_2992), bglA (SCH_3695).
- Arbutin => Arbutin 6-phosphate. Protein N(pi)-phospho-L-histidine + Arbutin <=> Protein histidine + Arbutin 6-phosphate (R05132, EC 2.7.1.-). Catalysed by sugar PTS system EIIA component: crr.
- Arbutin 6-phosphate => beta-D-Glucose 6-phosphate. Arbutin 6-phosphate + H2O <=> Hydroquinone + beta-D-Glucose 6-phosphate (R05133, EC 3.2.1.86). Catalysed by 6-phospho-beta-glucosidase: celF; 6-phospho-beta-glucosidase: bglA.

The pathway described above: Glycolysis / Gluconeogenesis - Salmonella enterica subsp. enterica serovar Choleraesuis
KEGG pathway sec00010
Class: Metabolism > Carbohydrate metabolism

## Modules complete in this genome
- Glycolysis, core module involving three-carbon compounds (M00002)
- Gluconeogenesis, oxaloacetate => fructose-6P (M00003)
- Glycolysis (Embden-Meyerhof pathway), glucose => pyruvate (M00001)
- Pyruvate oxidation, pyruvate => acetyl-CoA (M00307)
